One subsystem of ecModel_batch (SysBioChalmers/EnzymeConstrained_humanModels), a genome-scale metabolic model of Homo sapiens: 1503 reactions and 81 genes (part 6 of 7).

1081. (reversible) (No7)
   2.8935e-08 prot_P09488 [extracellular] + pmet_HMR_2108_REV [endoplasmic reticulum] => 17beta-estradiol-2,3-quinone [endoplasmic reticulum] + GSH [endoplasmic reticulum]
   Genes: GSTM1

1082. (reversible) (No8)
   2.8935e-08 prot_P46439 [extracellular] + pmet_HMR_2108_REV [endoplasmic reticulum] => 17beta-estradiol-2,3-quinone [endoplasmic reticulum] + GSH [endoplasmic reticulum]
   Genes: GSTM5

1083. (reversible) (No9)
   2.8935e-08 prot_P21266 [extracellular] + pmet_HMR_2108_REV [endoplasmic reticulum] => 17beta-estradiol-2,3-quinone [endoplasmic reticulum] + GSH [endoplasmic reticulum]
   Genes: GSTM3

1084. (reversible) (No10)
   2.8935e-08 prot_O14880 [extracellular] + pmet_HMR_2108_REV [endoplasmic reticulum] => 17beta-estradiol-2,3-quinone [endoplasmic reticulum] + GSH [endoplasmic reticulum]
   Genes: MGST3

1085. (reversible) (No11)
   2.8935e-08 prot_P78417 [extracellular] + pmet_HMR_2108_REV [endoplasmic reticulum] => 17beta-estradiol-2,3-quinone [endoplasmic reticulum] + GSH [endoplasmic reticulum]
   Genes: GSTO1

1086. (reversible) (No12)
   2.8935e-08 prot_O60760 [extracellular] + pmet_HMR_2108_REV [endoplasmic reticulum] => 17beta-estradiol-2,3-quinone [endoplasmic reticulum] + GSH [endoplasmic reticulum]
   Genes: HPGDS

1087. (reversible) (No13)
   2.8935e-08 prot_Q03013 [extracellular] + pmet_HMR_2108_REV [endoplasmic reticulum] => 17beta-estradiol-2,3-quinone [endoplasmic reticulum] + GSH [endoplasmic reticulum]
   Genes: GSTM4

1088. (reversible) (No14)
   2.8935e-08 prot_O15217 [extracellular] + pmet_HMR_2108_REV [endoplasmic reticulum] => 17beta-estradiol-2,3-quinone [endoplasmic reticulum] + GSH [endoplasmic reticulum]
   Genes: GSTA4

1089. (reversible) (No15)
   2.8935e-08 prot_Q16772 [extracellular] + pmet_HMR_2108_REV [endoplasmic reticulum] => 17beta-estradiol-2,3-quinone [endoplasmic reticulum] + GSH [endoplasmic reticulum]
   Genes: GSTA3

1090. (reversible) (No16)
   2.8935e-08 prot_Q7RTV2 [extracellular] + pmet_HMR_2108_REV [endoplasmic reticulum] => 17beta-estradiol-2,3-quinone [endoplasmic reticulum] + GSH [endoplasmic reticulum]
   Genes: GSTA5

1091. (reversible) (No17)
   2.8935e-08 prot_Q9Y2Q3 [extracellular] + pmet_HMR_2108_REV [endoplasmic reticulum] => 17beta-estradiol-2,3-quinone [endoplasmic reticulum] + GSH [endoplasmic reticulum]
   Genes: GSTK1

1092. (reversible) (No18)
   2.8935e-08 prot_P28161 [extracellular] + pmet_HMR_2108_REV [endoplasmic reticulum] => 17beta-estradiol-2,3-quinone [endoplasmic reticulum] + GSH [endoplasmic reticulum]
   Genes: GSTM2

1093. (reversible) (No19)
   2.8935e-08 prot_P08263 [extracellular] + pmet_HMR_2108_REV [endoplasmic reticulum] => 17beta-estradiol-2,3-quinone [endoplasmic reticulum] + GSH [endoplasmic reticulum]
   Genes: GSTA1

1094. (reversible) (No20)
   2.8935e-08 prot_P09210 [extracellular] + pmet_HMR_2108_REV [endoplasmic reticulum] => 17beta-estradiol-2,3-quinone [endoplasmic reticulum] + GSH [endoplasmic reticulum]
   Genes: GSTA2

1095. (reversible) (No21)
   2.8935e-08 prot_P30711 [extracellular] + pmet_HMR_2108_REV [endoplasmic reticulum] => 17beta-estradiol-2,3-quinone [endoplasmic reticulum] + GSH [endoplasmic reticulum]
   Genes: GSTT1

1096. (No2)
   2.0276e-07 prot_Q9H4Y5 [extracellular] + pmet_HMR_2108 [endoplasmic reticulum] => 2-hydroxy-17beta-estradiol-4-S-glutathione [endoplasmic reticulum]
   Genes: GSTO2

1097. (No3)
   2.0276e-07 prot_P09211 [extracellular] + pmet_HMR_2108 [endoplasmic reticulum] => 2-hydroxy-17beta-estradiol-4-S-glutathione [endoplasmic reticulum]
   Genes: GSTP1

1098. (No4)
   2.0276e-07 prot_Q99735 [extracellular] + pmet_HMR_2108 [endoplasmic reticulum] => 2-hydroxy-17beta-estradiol-4-S-glutathione [endoplasmic reticulum]
   Genes: MGST2

1099. (No5)
   2.0276e-07 prot_O43708 [extracellular] + pmet_HMR_2108 [endoplasmic reticulum] => 2-hydroxy-17beta-estradiol-4-S-glutathione [endoplasmic reticulum]
   Genes: GSTZ1

1100. (No6)
   2.0276e-07 prot_P0CG30 [extracellular] + pmet_HMR_2108 [endoplasmic reticulum] => 2-hydroxy-17beta-estradiol-4-S-glutathione [endoplasmic reticulum]
   Genes: GSTT2B

1101. (No7)
   2.0276e-07 prot_P09488 [extracellular] + pmet_HMR_2108 [endoplasmic reticulum] => 2-hydroxy-17beta-estradiol-4-S-glutathione [endoplasmic reticulum]
   Genes: GSTM1

1102. (No8)
   2.0276e-07 prot_P46439 [extracellular] + pmet_HMR_2108 [endoplasmic reticulum] => 2-hydroxy-17beta-estradiol-4-S-glutathione [endoplasmic reticulum]
   Genes: GSTM5

1103. (No9)
   2.0276e-07 prot_P21266 [extracellular] + pmet_HMR_2108 [endoplasmic reticulum] => 2-hydroxy-17beta-estradiol-4-S-glutathione [endoplasmic reticulum]
   Genes: GSTM3

1104. (No10)
   2.0276e-07 prot_O14880 [extracellular] + pmet_HMR_2108 [endoplasmic reticulum] => 2-hydroxy-17beta-estradiol-4-S-glutathione [endoplasmic reticulum]
   Genes: MGST3

1105. (No11)
   2.0276e-07 prot_P78417 [extracellular] + pmet_HMR_2108 [endoplasmic reticulum] => 2-hydroxy-17beta-estradiol-4-S-glutathione [endoplasmic reticulum]
   Genes: GSTO1

1106. (No12)
   2.0276e-07 prot_O60760 [extracellular] + pmet_HMR_2108 [endoplasmic reticulum] => 2-hydroxy-17beta-estradiol-4-S-glutathione [endoplasmic reticulum]
   Genes: HPGDS

1107. (No13)
   2.0276e-07 prot_Q03013 [extracellular] + pmet_HMR_2108 [endoplasmic reticulum] => 2-hydroxy-17beta-estradiol-4-S-glutathione [endoplasmic reticulum]
   Genes: GSTM4

1108. (No14)
   2.0276e-07 prot_O15217 [extracellular] + pmet_HMR_2108 [endoplasmic reticulum] => 2-hydroxy-17beta-estradiol-4-S-glutathione [endoplasmic reticulum]
   Genes: GSTA4

1109. (No15)
   2.0276e-07 prot_Q16772 [extracellular] + pmet_HMR_2108 [endoplasmic reticulum] => 2-hydroxy-17beta-estradiol-4-S-glutathione [endoplasmic reticulum]
   Genes: GSTA3

1110. (No16)
   2.0276e-07 prot_Q7RTV2 [extracellular] + pmet_HMR_2108 [endoplasmic reticulum] => 2-hydroxy-17beta-estradiol-4-S-glutathione [endoplasmic reticulum]
   Genes: GSTA5

1111. (No17)
   2.0276e-07 prot_Q9Y2Q3 [extracellular] + pmet_HMR_2108 [endoplasmic reticulum] => 2-hydroxy-17beta-estradiol-4-S-glutathione [endoplasmic reticulum]
   Genes: GSTK1

1112. (No18)
   2.0276e-07 prot_P28161 [extracellular] + pmet_HMR_2108 [endoplasmic reticulum] => 2-hydroxy-17beta-estradiol-4-S-glutathione [endoplasmic reticulum]
   Genes: GSTM2

1113. (No19)
   2.0276e-07 prot_P08263 [extracellular] + pmet_HMR_2108 [endoplasmic reticulum] => 2-hydroxy-17beta-estradiol-4-S-glutathione [endoplasmic reticulum]
   Genes: GSTA1

1114. (No20)
   2.0276e-07 prot_P09210 [extracellular] + pmet_HMR_2108 [endoplasmic reticulum] => 2-hydroxy-17beta-estradiol-4-S-glutathione [endoplasmic reticulum]
   Genes: GSTA2

1115. (No21)
   2.0276e-07 prot_P30711 [extracellular] + pmet_HMR_2108 [endoplasmic reticulum] => 2-hydroxy-17beta-estradiol-4-S-glutathione [endoplasmic reticulum]
   Genes: GSTT1

1116. (reversible) (No2)
   2.8935e-08 prot_Q9H4Y5 [extracellular] + pmet_HMR_2097_REV [endoplasmic reticulum] => 17beta-estradiol-3,4-quinone [endoplasmic reticulum] + GSH [endoplasmic reticulum]
   Genes: GSTO2

1117. (reversible) (No3)
   2.8935e-08 prot_P09211 [extracellular] + pmet_HMR_2097_REV [endoplasmic reticulum] => 17beta-estradiol-3,4-quinone [endoplasmic reticulum] + GSH [endoplasmic reticulum]
   Genes: GSTP1

1118. (reversible) (No4)
   2.8935e-08 prot_Q99735 [extracellular] + pmet_HMR_2097_REV [endoplasmic reticulum] => 17beta-estradiol-3,4-quinone [endoplasmic reticulum] + GSH [endoplasmic reticulum]
   Genes: MGST2

1119. (reversible) (No5)
   2.8935e-08 prot_O43708 [extracellular] + pmet_HMR_2097_REV [endoplasmic reticulum] => 17beta-estradiol-3,4-quinone [endoplasmic reticulum] + GSH [endoplasmic reticulum]
   Genes: GSTZ1

1120. (reversible) (No6)
   2.8935e-08 prot_P0CG30 [extracellular] + pmet_HMR_2097_REV [endoplasmic reticulum] => 17beta-estradiol-3,4-quinone [endoplasmic reticulum] + GSH [endoplasmic reticulum]
   Genes: GSTT2B

1121. (reversible) (No7)
   2.8935e-08 prot_P09488 [extracellular] + pmet_HMR_2097_REV [endoplasmic reticulum] => 17beta-estradiol-3,4-quinone [endoplasmic reticulum] + GSH [endoplasmic reticulum]
   Genes: GSTM1

1122. (reversible) (No8)
   2.8935e-08 prot_P46439 [extracellular] + pmet_HMR_2097_REV [endoplasmic reticulum] => 17beta-estradiol-3,4-quinone [endoplasmic reticulum] + GSH [endoplasmic reticulum]
   Genes: GSTM5

1123. (reversible) (No9)
   2.8935e-08 prot_P21266 [extracellular] + pmet_HMR_2097_REV [endoplasmic reticulum] => 17beta-estradiol-3,4-quinone [endoplasmic reticulum] + GSH [endoplasmic reticulum]
   Genes: GSTM3

1124. (reversible) (No10)
   2.8935e-08 prot_O14880 [extracellular] + pmet_HMR_2097_REV [endoplasmic reticulum] => 17beta-estradiol-3,4-quinone [endoplasmic reticulum] + GSH [endoplasmic reticulum]
   Genes: MGST3

1125. (reversible) (No11)
   2.8935e-08 prot_P78417 [extracellular] + pmet_HMR_2097_REV [endoplasmic reticulum] => 17beta-estradiol-3,4-quinone [endoplasmic reticulum] + GSH [endoplasmic reticulum]
   Genes: GSTO1

1126. (reversible) (No12)
   2.8935e-08 prot_O60760 [extracellular] + pmet_HMR_2097_REV [endoplasmic reticulum] => 17beta-estradiol-3,4-quinone [endoplasmic reticulum] + GSH [endoplasmic reticulum]
   Genes: HPGDS

1127. (reversible) (No13)
   2.8935e-08 prot_Q03013 [extracellular] + pmet_HMR_2097_REV [endoplasmic reticulum] => 17beta-estradiol-3,4-quinone [endoplasmic reticulum] + GSH [endoplasmic reticulum]
   Genes: GSTM4

1128. (reversible) (No14)
   2.8935e-08 prot_O15217 [extracellular] + pmet_HMR_2097_REV [endoplasmic reticulum] => 17beta-estradiol-3,4-quinone [endoplasmic reticulum] + GSH [endoplasmic reticulum]
   Genes: GSTA4

1129. (reversible) (No15)
   2.8935e-08 prot_Q16772 [extracellular] + pmet_HMR_2097_REV [endoplasmic reticulum] => 17beta-estradiol-3,4-quinone [endoplasmic reticulum] + GSH [endoplasmic reticulum]
   Genes: GSTA3

1130. (reversible) (No16)
   2.8935e-08 prot_Q7RTV2 [extracellular] + pmet_HMR_2097_REV [endoplasmic reticulum] => 17beta-estradiol-3,4-quinone [endoplasmic reticulum] + GSH [endoplasmic reticulum]
   Genes: GSTA5

1131. (reversible) (No17)
   2.8935e-08 prot_Q9Y2Q3 [extracellular] + pmet_HMR_2097_REV [endoplasmic reticulum] => 17beta-estradiol-3,4-quinone [endoplasmic reticulum] + GSH [endoplasmic reticulum]
   Genes: GSTK1

1132. (reversible) (No18)
   2.8935e-08 prot_P28161 [extracellular] + pmet_HMR_2097_REV [endoplasmic reticulum] => 17beta-estradiol-3,4-quinone [endoplasmic reticulum] + GSH [endoplasmic reticulum]
   Genes: GSTM2

1133. (reversible) (No19)
   2.8935e-08 prot_P08263 [extracellular] + pmet_HMR_2097_REV [endoplasmic reticulum] => 17beta-estradiol-3,4-quinone [endoplasmic reticulum] + GSH [endoplasmic reticulum]
   Genes: GSTA1

1134. (reversible) (No20)
   2.8935e-08 prot_P09210 [extracellular] + pmet_HMR_2097_REV [endoplasmic reticulum] => 17beta-estradiol-3,4-quinone [endoplasmic reticulum] + GSH [endoplasmic reticulum]
   Genes: GSTA2

1135. (reversible) (No21)
   2.8935e-08 prot_P30711 [extracellular] + pmet_HMR_2097_REV [endoplasmic reticulum] => 17beta-estradiol-3,4-quinone [endoplasmic reticulum] + GSH [endoplasmic reticulum]
   Genes: GSTT1

1136. (No2)
   2.0276e-07 prot_Q9H4Y5 [extracellular] + pmet_HMR_2097 [endoplasmic reticulum] => 4-hydroxy-17beta-estradiol-2-S-glutathione [endoplasmic reticulum]
   Genes: GSTO2

1137. (No3)
   2.0276e-07 prot_P09211 [extracellular] + pmet_HMR_2097 [endoplasmic reticulum] => 4-hydroxy-17beta-estradiol-2-S-glutathione [endoplasmic reticulum]
   Genes: GSTP1

1138. (No4)
   2.0276e-07 prot_Q99735 [extracellular] + pmet_HMR_2097 [endoplasmic reticulum] => 4-hydroxy-17beta-estradiol-2-S-glutathione [endoplasmic reticulum]
   Genes: MGST2

1139. (No5)
   2.0276e-07 prot_O43708 [extracellular] + pmet_HMR_2097 [endoplasmic reticulum] => 4-hydroxy-17beta-estradiol-2-S-glutathione [endoplasmic reticulum]
   Genes: GSTZ1

1140. (No6)
   2.0276e-07 prot_P0CG30 [extracellular] + pmet_HMR_2097 [endoplasmic reticulum] => 4-hydroxy-17beta-estradiol-2-S-glutathione [endoplasmic reticulum]
   Genes: GSTT2B

1141. (No7)
   2.0276e-07 prot_P09488 [extracellular] + pmet_HMR_2097 [endoplasmic reticulum] => 4-hydroxy-17beta-estradiol-2-S-glutathione [endoplasmic reticulum]
   Genes: GSTM1

1142. (No8)
   2.0276e-07 prot_P46439 [extracellular] + pmet_HMR_2097 [endoplasmic reticulum] => 4-hydroxy-17beta-estradiol-2-S-glutathione [endoplasmic reticulum]
   Genes: GSTM5

1143. (No9)
   2.0276e-07 prot_P21266 [extracellular] + pmet_HMR_2097 [endoplasmic reticulum] => 4-hydroxy-17beta-estradiol-2-S-glutathione [endoplasmic reticulum]
   Genes: GSTM3

1144. (No10)
   2.0276e-07 prot_O14880 [extracellular] + pmet_HMR_2097 [endoplasmic reticulum] => 4-hydroxy-17beta-estradiol-2-S-glutathione [endoplasmic reticulum]
   Genes: MGST3

1145. (No11)
   2.0276e-07 prot_P78417 [extracellular] + pmet_HMR_2097 [endoplasmic reticulum] => 4-hydroxy-17beta-estradiol-2-S-glutathione [endoplasmic reticulum]
   Genes: GSTO1

1146. (No12)
   2.0276e-07 prot_O60760 [extracellular] + pmet_HMR_2097 [endoplasmic reticulum] => 4-hydroxy-17beta-estradiol-2-S-glutathione [endoplasmic reticulum]
   Genes: HPGDS

1147. (No13)
   2.0276e-07 prot_Q03013 [extracellular] + pmet_HMR_2097 [endoplasmic reticulum] => 4-hydroxy-17beta-estradiol-2-S-glutathione [endoplasmic reticulum]
   Genes: GSTM4

1148. (No14)
   2.0276e-07 prot_O15217 [extracellular] + pmet_HMR_2097 [endoplasmic reticulum] => 4-hydroxy-17beta-estradiol-2-S-glutathione [endoplasmic reticulum]
   Genes: GSTA4

1149. (No15)
   2.0276e-07 prot_Q16772 [extracellular] + pmet_HMR_2097 [endoplasmic reticulum] => 4-hydroxy-17beta-estradiol-2-S-glutathione [endoplasmic reticulum]
   Genes: GSTA3

1150. (No16)
   2.0276e-07 prot_Q7RTV2 [extracellular] + pmet_HMR_2097 [endoplasmic reticulum] => 4-hydroxy-17beta-estradiol-2-S-glutathione [endoplasmic reticulum]
   Genes: GSTA5

1151. (No17)
   2.0276e-07 prot_Q9Y2Q3 [extracellular] + pmet_HMR_2097 [endoplasmic reticulum] => 4-hydroxy-17beta-estradiol-2-S-glutathione [endoplasmic reticulum]
   Genes: GSTK1

1152. (No18)
   2.0276e-07 prot_P28161 [extracellular] + pmet_HMR_2097 [endoplasmic reticulum] => 4-hydroxy-17beta-estradiol-2-S-glutathione [endoplasmic reticulum]
   Genes: GSTM2

1153. (No19)
   2.0276e-07 prot_P08263 [extracellular] + pmet_HMR_2097 [endoplasmic reticulum] => 4-hydroxy-17beta-estradiol-2-S-glutathione [endoplasmic reticulum]
   Genes: GSTA1

1154. (No20)
   2.0276e-07 prot_P09210 [extracellular] + pmet_HMR_2097 [endoplasmic reticulum] => 4-hydroxy-17beta-estradiol-2-S-glutathione [endoplasmic reticulum]
   Genes: GSTA2

1155. (No21)
   2.0276e-07 prot_P30711 [extracellular] + pmet_HMR_2097 [endoplasmic reticulum] => 4-hydroxy-17beta-estradiol-2-S-glutathione [endoplasmic reticulum]
   Genes: GSTT1

1156. (No2)
   2.8935e-08 prot_Q9H4Y5 [extracellular] + pmet_HMR_2074 [endoplasmic reticulum] => estrone-2,3-quinone [endoplasmic reticulum] + GSH [endoplasmic reticulum]
   Genes: GSTO2

1157. (No3)
   2.8935e-08 prot_P09211 [extracellular] + pmet_HMR_2074 [endoplasmic reticulum] => estrone-2,3-quinone [endoplasmic reticulum] + GSH [endoplasmic reticulum]
   Genes: GSTP1

1158. (No4)
   2.8935e-08 prot_Q99735 [extracellular] + pmet_HMR_2074 [endoplasmic reticulum] => estrone-2,3-quinone [endoplasmic reticulum] + GSH [endoplasmic reticulum]
   Genes: MGST2

1159. (No5)
   2.8935e-08 prot_O43708 [extracellular] + pmet_HMR_2074 [endoplasmic reticulum] => estrone-2,3-quinone [endoplasmic reticulum] + GSH [endoplasmic reticulum]
   Genes: GSTZ1

1160. (No6)
   2.8935e-08 prot_P0CG30 [extracellular] + pmet_HMR_2074 [endoplasmic reticulum] => estrone-2,3-quinone [endoplasmic reticulum] + GSH [endoplasmic reticulum]
   Genes: GSTT2B

1161. (No7)
   2.8935e-08 prot_P09488 [extracellular] + pmet_HMR_2074 [endoplasmic reticulum] => estrone-2,3-quinone [endoplasmic reticulum] + GSH [endoplasmic reticulum]
   Genes: GSTM1

1162. (No8)
   2.8935e-08 prot_P46439 [extracellular] + pmet_HMR_2074 [endoplasmic reticulum] => estrone-2,3-quinone [endoplasmic reticulum] + GSH [endoplasmic reticulum]
   Genes: GSTM5

1163. (No9)
   2.8935e-08 prot_P21266 [extracellular] + pmet_HMR_2074 [endoplasmic reticulum] => estrone-2,3-quinone [endoplasmic reticulum] + GSH [endoplasmic reticulum]
   Genes: GSTM3

1164. (No10)
   2.8935e-08 prot_O14880 [extracellular] + pmet_HMR_2074 [endoplasmic reticulum] => estrone-2,3-quinone [endoplasmic reticulum] + GSH [endoplasmic reticulum]
   Genes: MGST3

1165. (No11)
   2.8935e-08 prot_P78417 [extracellular] + pmet_HMR_2074 [endoplasmic reticulum] => estrone-2,3-quinone [endoplasmic reticulum] + GSH [endoplasmic reticulum]
   Genes: GSTO1

1166. (No12)
   2.8935e-08 prot_O60760 [extracellular] + pmet_HMR_2074 [endoplasmic reticulum] => estrone-2,3-quinone [endoplasmic reticulum] + GSH [endoplasmic reticulum]
   Genes: HPGDS

1167. (No13)
   2.8935e-08 prot_Q03013 [extracellular] + pmet_HMR_2074 [endoplasmic reticulum] => estrone-2,3-quinone [endoplasmic reticulum] + GSH [endoplasmic reticulum]
   Genes: GSTM4

1168. (No14)
   2.8935e-08 prot_O15217 [extracellular] + pmet_HMR_2074 [endoplasmic reticulum] => estrone-2,3-quinone [endoplasmic reticulum] + GSH [endoplasmic reticulum]
   Genes: GSTA4

1169. (No15)
   2.8935e-08 prot_Q16772 [extracellular] + pmet_HMR_2074 [endoplasmic reticulum] => estrone-2,3-quinone [endoplasmic reticulum] + GSH [endoplasmic reticulum]
   Genes: GSTA3

1170. (No16)
   2.8935e-08 prot_Q7RTV2 [extracellular] + pmet_HMR_2074 [endoplasmic reticulum] => estrone-2,3-quinone [endoplasmic reticulum] + GSH [endoplasmic reticulum]
   Genes: GSTA5

1171. (No17)
   2.8935e-08 prot_Q9Y2Q3 [extracellular] + pmet_HMR_2074 [endoplasmic reticulum] => estrone-2,3-quinone [endoplasmic reticulum] + GSH [endoplasmic reticulum]
   Genes: GSTK1

1172. (No18)
   2.8935e-08 prot_P28161 [extracellular] + pmet_HMR_2074 [endoplasmic reticulum] => estrone-2,3-quinone [endoplasmic reticulum] + GSH [endoplasmic reticulum]
   Genes: GSTM2

1173. (No19)
   2.8935e-08 prot_P08263 [extracellular] + pmet_HMR_2074 [endoplasmic reticulum] => estrone-2,3-quinone [endoplasmic reticulum] + GSH [endoplasmic reticulum]
   Genes: GSTA1

1174. (No20)
   2.8935e-08 prot_P09210 [extracellular] + pmet_HMR_2074 [endoplasmic reticulum] => estrone-2,3-quinone [endoplasmic reticulum] + GSH [endoplasmic reticulum]
   Genes: GSTA2

1175. (No21)
   2.8935e-08 prot_P30711 [extracellular] + pmet_HMR_2074 [endoplasmic reticulum] => estrone-2,3-quinone [endoplasmic reticulum] + GSH [endoplasmic reticulum]
   Genes: GSTT1

1176. (reversible) (No2)
   2.0276e-07 prot_Q9H4Y5 [extracellular] + pmet_HMR_2074_REV [endoplasmic reticulum] => 2-hydroxyestrone-4-S-glutathione [endoplasmic reticulum]
   Genes: GSTO2

1177. (reversible) (No3)
   2.0276e-07 prot_P09211 [extracellular] + pmet_HMR_2074_REV [endoplasmic reticulum] => 2-hydroxyestrone-4-S-glutathione [endoplasmic reticulum]
   Genes: GSTP1

1178. (reversible) (No4)
   2.0276e-07 prot_Q99735 [extracellular] + pmet_HMR_2074_REV [endoplasmic reticulum] => 2-hydroxyestrone-4-S-glutathione [endoplasmic reticulum]
   Genes: MGST2

1179. (reversible) (No5)
   2.0276e-07 prot_O43708 [extracellular] + pmet_HMR_2074_REV [endoplasmic reticulum] => 2-hydroxyestrone-4-S-glutathione [endoplasmic reticulum]
   Genes: GSTZ1

1180. (reversible) (No6)
   2.0276e-07 prot_P0CG30 [extracellular] + pmet_HMR_2074_REV [endoplasmic reticulum] => 2-hydroxyestrone-4-S-glutathione [endoplasmic reticulum]
   Genes: GSTT2B

1181. (reversible) (No7)
   2.0276e-07 prot_P09488 [extracellular] + pmet_HMR_2074_REV [endoplasmic reticulum] => 2-hydroxyestrone-4-S-glutathione [endoplasmic reticulum]
   Genes: GSTM1

1182. (reversible) (No8)
   2.0276e-07 prot_P46439 [extracellular] + pmet_HMR_2074_REV [endoplasmic reticulum] => 2-hydroxyestrone-4-S-glutathione [endoplasmic reticulum]
   Genes: GSTM5

1183. (reversible) (No9)
   2.0276e-07 prot_P21266 [extracellular] + pmet_HMR_2074_REV [endoplasmic reticulum] => 2-hydroxyestrone-4-S-glutathione [endoplasmic reticulum]
   Genes: GSTM3

1184. (reversible) (No10)
   2.0276e-07 prot_O14880 [extracellular] + pmet_HMR_2074_REV [endoplasmic reticulum] => 2-hydroxyestrone-4-S-glutathione [endoplasmic reticulum]
   Genes: MGST3

1185. (reversible) (No11)
   2.0276e-07 prot_P78417 [extracellular] + pmet_HMR_2074_REV [endoplasmic reticulum] => 2-hydroxyestrone-4-S-glutathione [endoplasmic reticulum]
   Genes: GSTO1

1186. (reversible) (No12)
   2.0276e-07 prot_O60760 [extracellular] + pmet_HMR_2074_REV [endoplasmic reticulum] => 2-hydroxyestrone-4-S-glutathione [endoplasmic reticulum]
   Genes: HPGDS

1187. (reversible) (No13)
   2.0276e-07 prot_Q03013 [extracellular] + pmet_HMR_2074_REV [endoplasmic reticulum] => 2-hydroxyestrone-4-S-glutathione [endoplasmic reticulum]
   Genes: GSTM4

1188. (reversible) (No14)
   2.0276e-07 prot_O15217 [extracellular] + pmet_HMR_2074_REV [endoplasmic reticulum] => 2-hydroxyestrone-4-S-glutathione [endoplasmic reticulum]
   Genes: GSTA4

1189. (reversible) (No15)
   2.0276e-07 prot_Q16772 [extracellular] + pmet_HMR_2074_REV [endoplasmic reticulum] => 2-hydroxyestrone-4-S-glutathione [endoplasmic reticulum]
   Genes: GSTA3

1190. (reversible) (No16)
   2.0276e-07 prot_Q7RTV2 [extracellular] + pmet_HMR_2074_REV [endoplasmic reticulum] => 2-hydroxyestrone-4-S-glutathione [endoplasmic reticulum]
   Genes: GSTA5

1191. (reversible) (No17)
   2.0276e-07 prot_Q9Y2Q3 [extracellular] + pmet_HMR_2074_REV [endoplasmic reticulum] => 2-hydroxyestrone-4-S-glutathione [endoplasmic reticulum]
   Genes: GSTK1

1192. (reversible) (No18)
   2.0276e-07 prot_P28161 [extracellular] + pmet_HMR_2074_REV [endoplasmic reticulum] => 2-hydroxyestrone-4-S-glutathione [endoplasmic reticulum]
   Genes: GSTM2

1193. (reversible) (No19)
   2.0276e-07 prot_P08263 [extracellular] + pmet_HMR_2074_REV [endoplasmic reticulum] => 2-hydroxyestrone-4-S-glutathione [endoplasmic reticulum]
   Genes: GSTA1

1194. (reversible) (No20)
   2.0276e-07 prot_P09210 [extracellular] + pmet_HMR_2074_REV [endoplasmic reticulum] => 2-hydroxyestrone-4-S-glutathione [endoplasmic reticulum]
   Genes: GSTA2

1195. (reversible) (No21)
   2.0276e-07 prot_P30711 [extracellular] + pmet_HMR_2074_REV [endoplasmic reticulum] => 2-hydroxyestrone-4-S-glutathione [endoplasmic reticulum]
   Genes: GSTT1

1196. (No2)
   2.8935e-08 prot_Q9H4Y5 [extracellular] + pmet_HMR_2070 [endoplasmic reticulum] => estrone-2,3-quinone [endoplasmic reticulum] + GSH [endoplasmic reticulum]
   Genes: GSTO2

1197. (No3)
   2.8935e-08 prot_P09211 [extracellular] + pmet_HMR_2070 [endoplasmic reticulum] => estrone-2,3-quinone [endoplasmic reticulum] + GSH [endoplasmic reticulum]
   Genes: GSTP1

1198. (No4)
   2.8935e-08 prot_Q99735 [extracellular] + pmet_HMR_2070 [endoplasmic reticulum] => estrone-2,3-quinone [endoplasmic reticulum] + GSH [endoplasmic reticulum]
   Genes: MGST2

1199. (No5)
   2.8935e-08 prot_O43708 [extracellular] + pmet_HMR_2070 [endoplasmic reticulum] => estrone-2,3-quinone [endoplasmic reticulum] + GSH [endoplasmic reticulum]
   Genes: GSTZ1

1200. (No6)
   2.8935e-08 prot_P0CG30 [extracellular] + pmet_HMR_2070 [endoplasmic reticulum] => estrone-2,3-quinone [endoplasmic reticulum] + GSH [endoplasmic reticulum]
   Genes: GSTT2B

1201. (No7)
   2.8935e-08 prot_P09488 [extracellular] + pmet_HMR_2070 [endoplasmic reticulum] => estrone-2,3-quinone [endoplasmic reticulum] + GSH [endoplasmic reticulum]
   Genes: GSTM1

1202. (No8)
   2.8935e-08 prot_P46439 [extracellular] + pmet_HMR_2070 [endoplasmic reticulum] => estrone-2,3-quinone [endoplasmic reticulum] + GSH [endoplasmic reticulum]
   Genes: GSTM5

1203. (No9)
   2.8935e-08 prot_P21266 [extracellular] + pmet_HMR_2070 [endoplasmic reticulum] => estrone-2,3-quinone [endoplasmic reticulum] + GSH [endoplasmic reticulum]
   Genes: GSTM3

1204. (No10)
   2.8935e-08 prot_O14880 [extracellular] + pmet_HMR_2070 [endoplasmic reticulum] => estrone-2,3-quinone [endoplasmic reticulum] + GSH [endoplasmic reticulum]
   Genes: MGST3

1205. (No11)
   2.8935e-08 prot_P78417 [extracellular] + pmet_HMR_2070 [endoplasmic reticulum] => estrone-2,3-quinone [endoplasmic reticulum] + GSH [endoplasmic reticulum]
   Genes: GSTO1

1206. (No12)
   2.8935e-08 prot_O60760 [extracellular] + pmet_HMR_2070 [endoplasmic reticulum] => estrone-2,3-quinone [endoplasmic reticulum] + GSH [endoplasmic reticulum]
   Genes: HPGDS

1207. (No13)
   2.8935e-08 prot_Q03013 [extracellular] + pmet_HMR_2070 [endoplasmic reticulum] => estrone-2,3-quinone [endoplasmic reticulum] + GSH [endoplasmic reticulum]
   Genes: GSTM4

1208. (No14)
   2.8935e-08 prot_O15217 [extracellular] + pmet_HMR_2070 [endoplasmic reticulum] => estrone-2,3-quinone [endoplasmic reticulum] + GSH [endoplasmic reticulum]
   Genes: GSTA4

1209. (No15)
   2.8935e-08 prot_Q16772 [extracellular] + pmet_HMR_2070 [endoplasmic reticulum] => estrone-2,3-quinone [endoplasmic reticulum] + GSH [endoplasmic reticulum]
   Genes: GSTA3

1210. (No16)
   2.8935e-08 prot_Q7RTV2 [extracellular] + pmet_HMR_2070 [endoplasmic reticulum] => estrone-2,3-quinone [endoplasmic reticulum] + GSH [endoplasmic reticulum]
   Genes: GSTA5

1211. (No17)
   2.8935e-08 prot_Q9Y2Q3 [extracellular] + pmet_HMR_2070 [endoplasmic reticulum] => estrone-2,3-quinone [endoplasmic reticulum] + GSH [endoplasmic reticulum]
   Genes: GSTK1

1212. (No18)
   2.8935e-08 prot_P28161 [extracellular] + pmet_HMR_2070 [endoplasmic reticulum] => estrone-2,3-quinone [endoplasmic reticulum] + GSH [endoplasmic reticulum]
   Genes: GSTM2

1213. (No19)
   2.8935e-08 prot_P08263 [extracellular] + pmet_HMR_2070 [endoplasmic reticulum] => estrone-2,3-quinone [endoplasmic reticulum] + GSH [endoplasmic reticulum]
   Genes: GSTA1

1214. (No20)
   2.8935e-08 prot_P09210 [extracellular] + pmet_HMR_2070 [endoplasmic reticulum] => estrone-2,3-quinone [endoplasmic reticulum] + GSH [endoplasmic reticulum]
   Genes: GSTA2

1215. (No21)
   2.8935e-08 prot_P30711 [extracellular] + pmet_HMR_2070 [endoplasmic reticulum] => estrone-2,3-quinone [endoplasmic reticulum] + GSH [endoplasmic reticulum]
   Genes: GSTT1

1216. (arm)
   2-hydroxyestrone-1-S-glutathione => pmet_HMR_2071  (peroxisome)
   Genes: MGST1 or GSTO2 or GSTP1 or MGST2 or GSTT2 or GSTZ1 or GSTT2B or GSTM1 or GSTM5 or GSTM3 or MGST3 or GSTO1 or HPGDS or GSTM4 or GSTA4 or GSTA3 or GSTA5 or GSTK1 or GSTM2 or GSTA1 or GSTA2 or GSTT1

1217. (No1)
   2.8935e-08 prot_P10620 [extracellular] + pmet_HMR_2071 [peroxisome] => estrone-2,3-quinone [peroxisome] + GSH [peroxisome]
   Genes: MGST1

1218. (reversible) (arm)
   estrone-2,3-quinone + GSH => pmet_HMR_2071_REV  (peroxisome)
   Genes: MGST1 or GSTO2 or GSTP1 or MGST2 or GSTT2 or GSTZ1 or GSTT2B or GSTM1 or GSTM5 or GSTM3 or MGST3 or GSTO1 or HPGDS or GSTM4 or GSTA4 or GSTA3 or GSTA5 or GSTK1 or GSTM2 or GSTA1 or GSTA2 or GSTT1

1219. (reversible) (No1)
   2.0276e-07 prot_P10620 [extracellular] + pmet_HMR_2071_REV [peroxisome] => 2-hydroxyestrone-1-S-glutathione [peroxisome]
   Genes: MGST1

1220. (reversible) (No2)
   2.0276e-07 prot_Q9H4Y5 [extracellular] + pmet_HMR_2071_REV [peroxisome] => 2-hydroxyestrone-1-S-glutathione [peroxisome]
   Genes: GSTO2

1221. (reversible) (No3)
   2.0276e-07 prot_P09211 [extracellular] + pmet_HMR_2071_REV [peroxisome] => 2-hydroxyestrone-1-S-glutathione [peroxisome]
   Genes: GSTP1

1222. (reversible) (No4)
   2.0276e-07 prot_Q99735 [extracellular] + pmet_HMR_2071_REV [peroxisome] => 2-hydroxyestrone-1-S-glutathione [peroxisome]
   Genes: MGST2

1223. (reversible) (No5)
   2.0276e-07 prot_O43708 [extracellular] + pmet_HMR_2071_REV [peroxisome] => 2-hydroxyestrone-1-S-glutathione [peroxisome]
   Genes: GSTZ1

1224. (reversible) (No6)
   2.0276e-07 prot_P0CG30 [extracellular] + pmet_HMR_2071_REV [peroxisome] => 2-hydroxyestrone-1-S-glutathione [peroxisome]
   Genes: GSTT2B

1225. (reversible) (No7)
   2.0276e-07 prot_P09488 [extracellular] + pmet_HMR_2071_REV [peroxisome] => 2-hydroxyestrone-1-S-glutathione [peroxisome]
   Genes: GSTM1

1226. (reversible) (No8)
   2.0276e-07 prot_P46439 [extracellular] + pmet_HMR_2071_REV [peroxisome] => 2-hydroxyestrone-1-S-glutathione [peroxisome]
   Genes: GSTM5

1227. (reversible) (No9)
   2.0276e-07 prot_P21266 [extracellular] + pmet_HMR_2071_REV [peroxisome] => 2-hydroxyestrone-1-S-glutathione [peroxisome]
   Genes: GSTM3

1228. (reversible) (No10)
   2.0276e-07 prot_O14880 [extracellular] + pmet_HMR_2071_REV [peroxisome] => 2-hydroxyestrone-1-S-glutathione [peroxisome]
   Genes: MGST3

1229. (reversible) (No11)
   2.0276e-07 prot_P78417 [extracellular] + pmet_HMR_2071_REV [peroxisome] => 2-hydroxyestrone-1-S-glutathione [peroxisome]
   Genes: GSTO1

1230. (reversible) (No12)
   2.0276e-07 prot_O60760 [extracellular] + pmet_HMR_2071_REV [peroxisome] => 2-hydroxyestrone-1-S-glutathione [peroxisome]
   Genes: HPGDS

1231. (reversible) (No13)
   2.0276e-07 prot_Q03013 [extracellular] + pmet_HMR_2071_REV [peroxisome] => 2-hydroxyestrone-1-S-glutathione [peroxisome]
   Genes: GSTM4

1232. (reversible) (No14)
   2.0276e-07 prot_O15217 [extracellular] + pmet_HMR_2071_REV [peroxisome] => 2-hydroxyestrone-1-S-glutathione [peroxisome]
   Genes: GSTA4

1233. (reversible) (No15)
   2.0276e-07 prot_Q16772 [extracellular] + pmet_HMR_2071_REV [peroxisome] => 2-hydroxyestrone-1-S-glutathione [peroxisome]
   Genes: GSTA3

1234. (reversible) (No16)
   2.0276e-07 prot_Q7RTV2 [extracellular] + pmet_HMR_2071_REV [peroxisome] => 2-hydroxyestrone-1-S-glutathione [peroxisome]
   Genes: GSTA5

1235. (reversible) (No17)
   2.0276e-07 prot_Q9Y2Q3 [extracellular] + pmet_HMR_2071_REV [peroxisome] => 2-hydroxyestrone-1-S-glutathione [peroxisome]
   Genes: GSTK1

1236. (reversible) (No18)
   2.0276e-07 prot_P28161 [extracellular] + pmet_HMR_2071_REV [peroxisome] => 2-hydroxyestrone-1-S-glutathione [peroxisome]
   Genes: GSTM2

1237. (reversible) (No19)
   2.0276e-07 prot_P08263 [extracellular] + pmet_HMR_2071_REV [peroxisome] => 2-hydroxyestrone-1-S-glutathione [peroxisome]
   Genes: GSTA1

1238. (reversible) (No20)
   2.0276e-07 prot_P09210 [extracellular] + pmet_HMR_2071_REV [peroxisome] => 2-hydroxyestrone-1-S-glutathione [peroxisome]
   Genes: GSTA2

1239. (reversible) (No21)
   2.0276e-07 prot_P30711 [extracellular] + pmet_HMR_2071_REV [peroxisome] => 2-hydroxyestrone-1-S-glutathione [peroxisome]
   Genes: GSTT1

1240. (reversible) (arm)
   estrone-2,3-quinone + GSH => pmet_HMR_2075_REV  (peroxisome)
   Genes: MGST1 or GSTO2 or GSTP1 or MGST2 or GSTT2 or GSTZ1 or GSTT2B or GSTM1 or GSTM5 or GSTM3 or MGST3 or GSTO1 or HPGDS or GSTM4 or GSTA4 or GSTA3 or GSTA5 or GSTK1 or GSTM2 or GSTA1 or GSTA2 or GSTT1

1241. (reversible) (No1)
   2.0276e-07 prot_P10620 [extracellular] + pmet_HMR_2075_REV [peroxisome] => 2-hydroxyestrone-4-S-glutathione [peroxisome]
   Genes: MGST1

1242. (arm)
   2-hydroxyestrone-4-S-glutathione => pmet_HMR_2075  (peroxisome)
   Genes: MGST1 or GSTO2 or GSTP1 or MGST2 or GSTT2 or GSTZ1 or GSTT2B or GSTM1 or GSTM5 or GSTM3 or MGST3 or GSTO1 or HPGDS or GSTM4 or GSTA4 or GSTA3 or GSTA5 or GSTK1 or GSTM2 or GSTA1 or GSTA2 or GSTT1

1243. (No1)
   2.8935e-08 prot_P10620 [extracellular] + pmet_HMR_2075 [peroxisome] => estrone-2,3-quinone [peroxisome] + GSH [peroxisome]
   Genes: MGST1

1244. (arm)
   17beta-estradiol-3,4-quinone + GSH => pmet_HMR_2098  (peroxisome)
   Genes: MGST1 or GSTO2 or GSTP1 or MGST2 or GSTT2 or GSTZ1 or GSTT2B or GSTM1 or GSTM5 or GSTM3 or MGST3 or GSTO1 or HPGDS or GSTM4 or GSTA4 or GSTA3 or GSTA5 or GSTK1 or GSTM2 or GSTA1 or GSTA2 or GSTT1

1245. (No1)
   2.0276e-07 prot_P10620 [extracellular] + pmet_HMR_2098 [peroxisome] => 4-hydroxy-17beta-estradiol-2-S-glutathione [peroxisome]
   Genes: MGST1

1246. (reversible) (arm)
   4-hydroxy-17beta-estradiol-2-S-glutathione => pmet_HMR_2098_REV  (peroxisome)
   Genes: MGST1 or GSTO2 or GSTP1 or MGST2 or GSTT2 or GSTZ1 or GSTT2B or GSTM1 or GSTM5 or GSTM3 or MGST3 or GSTO1 or HPGDS or GSTM4 or GSTA4 or GSTA3 or GSTA5 or GSTK1 or GSTM2 or GSTA1 or GSTA2 or GSTT1

1247. (reversible) (No1)
   2.8935e-08 prot_P10620 [extracellular] + pmet_HMR_2098_REV [peroxisome] => 17beta-estradiol-3,4-quinone [peroxisome] + GSH [peroxisome]
   Genes: MGST1

1248. (arm)
   17beta-estradiol-2,3-quinone + GSH => pmet_HMR_2109  (peroxisome)
   Genes: MGST1 or GSTO2 or GSTP1 or MGST2 or GSTT2 or GSTZ1 or GSTT2B or GSTM1 or GSTM5 or GSTM3 or MGST3 or GSTO1 or HPGDS or GSTM4 or GSTA4 or GSTA3 or GSTA5 or GSTK1 or GSTM2 or GSTA1 or GSTA2 or GSTT1

1249. (No1)
   2.0276e-07 prot_P10620 [extracellular] + pmet_HMR_2109 [peroxisome] => 2-hydroxy-17beta-estradiol-4-S-glutathione [peroxisome]
   Genes: MGST1

1250. (reversible) (arm)
   2-hydroxy-17beta-estradiol-4-S-glutathione => pmet_HMR_2109_REV  (peroxisome)
   Genes: MGST1 or GSTO2 or GSTP1 or MGST2 or GSTT2 or GSTZ1 or GSTT2B or GSTM1 or GSTM5 or GSTM3 or MGST3 or GSTO1 or HPGDS or GSTM4 or GSTA4 or GSTA3 or GSTA5 or GSTK1 or GSTM2 or GSTA1 or GSTA2 or GSTT1

1251. (reversible) (No1)
   2.8935e-08 prot_P10620 [extracellular] + pmet_HMR_2109_REV [peroxisome] => 17beta-estradiol-2,3-quinone [peroxisome] + GSH [peroxisome]
   Genes: MGST1

1252. (arm)
   17beta-estradiol-2,3-quinone + GSH => pmet_HMR_2113  (peroxisome)
   Genes: MGST1 or GSTO2 or GSTP1 or MGST2 or GSTT2 or GSTZ1 or GSTT2B or GSTM1 or GSTM5 or GSTM3 or MGST3 or GSTO1 or HPGDS or GSTM4 or GSTA4 or GSTA3 or GSTA5 or GSTK1 or GSTM2 or GSTA1 or GSTA2 or GSTT1

1253. (No1)
   2.0276e-07 prot_P10620 [extracellular] + pmet_HMR_2113 [peroxisome] => 2-hydroxy-17beta-estradiol-1-S-glutathione [peroxisome]
   Genes: MGST1

1254. (reversible) (arm)
   2-hydroxy-17beta-estradiol-1-S-glutathione => pmet_HMR_2113_REV  (peroxisome)
   Genes: MGST1 or GSTO2 or GSTP1 or MGST2 or GSTT2 or GSTZ1 or GSTT2B or GSTM1 or GSTM5 or GSTM3 or MGST3 or GSTO1 or HPGDS or GSTM4 or GSTA4 or GSTA3 or GSTA5 or GSTK1 or GSTM2 or GSTA1 or GSTA2 or GSTT1

1255. (reversible) (No1)
   2.8935e-08 prot_P10620 [extracellular] + pmet_HMR_2113_REV [peroxisome] => 17beta-estradiol-2,3-quinone [peroxisome] + GSH [peroxisome]
   Genes: MGST1

1256. (reversible) (arm)
   estrone-3,4-quinone + GSH => pmet_HMR_2086_REV  (peroxisome)
   Genes: MGST1 or GSTO2 or GSTP1 or MGST2 or GSTT2 or GSTZ1 or GSTT2B or GSTM1 or GSTM5 or GSTM3 or MGST3 or GSTO1 or HPGDS or GSTM4 or GSTA4 or GSTA3 or GSTA5 or GSTK1 or GSTM2 or GSTA1 or GSTA2 or GSTT1

1257. (reversible) (No1)
   2.0276e-07 prot_P10620 [extracellular] + pmet_HMR_2086_REV [peroxisome] => 4-hydroxyestrone-2-S-glutathione [peroxisome]
   Genes: MGST1

1258. (arm)
   4-hydroxyestrone-2-S-glutathione => pmet_HMR_2086  (peroxisome)
   Genes: MGST1 or GSTO2 or GSTP1 or MGST2 or GSTT2 or GSTZ1 or GSTT2B or GSTM1 or GSTM5 or GSTM3 or MGST3 or GSTO1 or HPGDS or GSTM4 or GSTA4 or GSTA3 or GSTA5 or GSTK1 or GSTM2 or GSTA1 or GSTA2 or GSTT1

1259. (No1)
   2.8935e-08 prot_P10620 [extracellular] + pmet_HMR_2086 [peroxisome] => estrone-3,4-quinone [peroxisome] + GSH [peroxisome]
   Genes: MGST1

1260. (No2)
   2.8935e-08 prot_Q9H4Y5 [extracellular] + pmet_HMR_2086 [peroxisome] => estrone-3,4-quinone [peroxisome] + GSH [peroxisome]
   Genes: GSTO2

1261. (No3)
   2.8935e-08 prot_P09211 [extracellular] + pmet_HMR_2086 [peroxisome] => estrone-3,4-quinone [peroxisome] + GSH [peroxisome]
   Genes: GSTP1

1262. (No4)
   2.8935e-08 prot_Q99735 [extracellular] + pmet_HMR_2086 [peroxisome] => estrone-3,4-quinone [peroxisome] + GSH [peroxisome]
   Genes: MGST2

1263. (No5)
   2.8935e-08 prot_O43708 [extracellular] + pmet_HMR_2086 [peroxisome] => estrone-3,4-quinone [peroxisome] + GSH [peroxisome]
   Genes: GSTZ1

1264. (No6)
   2.8935e-08 prot_P0CG30 [extracellular] + pmet_HMR_2086 [peroxisome] => estrone-3,4-quinone [peroxisome] + GSH [peroxisome]
   Genes: GSTT2B

1265. (No7)
   2.8935e-08 prot_P09488 [extracellular] + pmet_HMR_2086 [peroxisome] => estrone-3,4-quinone [peroxisome] + GSH [peroxisome]
   Genes: GSTM1

1266. (No8)
   2.8935e-08 prot_P46439 [extracellular] + pmet_HMR_2086 [peroxisome] => estrone-3,4-quinone [peroxisome] + GSH [peroxisome]
   Genes: GSTM5

1267. (No9)
   2.8935e-08 prot_P21266 [extracellular] + pmet_HMR_2086 [peroxisome] => estrone-3,4-quinone [peroxisome] + GSH [peroxisome]
   Genes: GSTM3

1268. (No10)
   2.8935e-08 prot_O14880 [extracellular] + pmet_HMR_2086 [peroxisome] => estrone-3,4-quinone [peroxisome] + GSH [peroxisome]
   Genes: MGST3

1269. (No11)
   2.8935e-08 prot_P78417 [extracellular] + pmet_HMR_2086 [peroxisome] => estrone-3,4-quinone [peroxisome] + GSH [peroxisome]
   Genes: GSTO1

1270. (No12)
   2.8935e-08 prot_O60760 [extracellular] + pmet_HMR_2086 [peroxisome] => estrone-3,4-quinone [peroxisome] + GSH [peroxisome]
   Genes: HPGDS

1271. (No13)
   2.8935e-08 prot_Q03013 [extracellular] + pmet_HMR_2086 [peroxisome] => estrone-3,4-quinone [peroxisome] + GSH [peroxisome]
   Genes: GSTM4

1272. (No14)
   2.8935e-08 prot_O15217 [extracellular] + pmet_HMR_2086 [peroxisome] => estrone-3,4-quinone [peroxisome] + GSH [peroxisome]
   Genes: GSTA4

1273. (No15)
   2.8935e-08 prot_Q16772 [extracellular] + pmet_HMR_2086 [peroxisome] => estrone-3,4-quinone [peroxisome] + GSH [peroxisome]
   Genes: GSTA3

1274. (No16)
   2.8935e-08 prot_Q7RTV2 [extracellular] + pmet_HMR_2086 [peroxisome] => estrone-3,4-quinone [peroxisome] + GSH [peroxisome]
   Genes: GSTA5

1275. (No17)
   2.8935e-08 prot_Q9Y2Q3 [extracellular] + pmet_HMR_2086 [peroxisome] => estrone-3,4-quinone [peroxisome] + GSH [peroxisome]
   Genes: GSTK1

1276. (No18)
   2.8935e-08 prot_P28161 [extracellular] + pmet_HMR_2086 [peroxisome] => estrone-3,4-quinone [peroxisome] + GSH [peroxisome]
   Genes: GSTM2

1277. (No19)
   2.8935e-08 prot_P08263 [extracellular] + pmet_HMR_2086 [peroxisome] => estrone-3,4-quinone [peroxisome] + GSH [peroxisome]
   Genes: GSTA1

1278. (No20)
   2.8935e-08 prot_P09210 [extracellular] + pmet_HMR_2086 [peroxisome] => estrone-3,4-quinone [peroxisome] + GSH [peroxisome]
   Genes: GSTA2

1279. (No21)
   2.8935e-08 prot_P30711 [extracellular] + pmet_HMR_2086 [peroxisome] => estrone-3,4-quinone [peroxisome] + GSH [peroxisome]
   Genes: GSTT1

Subsystem: Estrogen metabolism